Cardiolipin Biosynthesis CL(i-15:0/i-17:0/i-19:0/i-21:0) (PW478214)

Organism: Homo sapiens
Category: Metabolic

Reactions among these elements
1. Dihydroxyacetone phosphate + NADH => Glycerol 3-phosphate + NAD; catalyst: Glycerol-3-phosphate dehydrogenase [NAD(+)], cytoplasmic (GPD1)
2. Isopentadecanoyl-CoA + Glycerol 3-phosphate => Coenzyme A + LysoPA(i-15:0/0:0); catalyst: Glycerol-3-phosphate acyltransferase

Proteins
Glycerol-3-phosphate dehydrogenase [NAD(+)], cytoplasmic (GPD1, P21695); 1-Acyl-sn-glycerol-3-phosphate acyltransferase epsilon (AGPAT5, Q9NUQ2); Phosphatidate cytidylyltransferase 2 (CDS2, O95674); CDP-diacylglycerol--glycerol-3-phosphate 3-phosphatidyltransferase, mitochondrial (PGS1, Q32NB8); Phosphatidylglycerophosphatase and protein-tyrosine phosphatase 1 (PTPMT1, Q8WUK0); Cardiolipin synthase (CRLS1, Q9UJA2); Glycerol-3-phosphate acyltransferase

Genes in the diagram
GPAM

Metabolites
CDP-DG(i-15:0/i-17:0); CDP-DG(i-19:0/i-21:0); Coenzyme A; Cytidine monophosphate; Cytidine triphosphate; Dihydroxyacetone phosphate; Glycerol 3-phosphate; Hydrogen Ion; Isoheptadecanoyl-CoA; Isopentadecanoyl-CoA; LysoPA(i-15:0/0:0); NAD; NADH; PA(i-15:0/i-17:0); PG(16:0/16:0); Phosphate; Pyrophosphate; Water

Description
Cardiolipin (CL) is an important component of the inner mitochondrial membrane where it constitutes about 20% of the total lipid composition. It is essential for the optimal function of numerous enzymes that are involved in mitochondrial energy metabolism (Wikipedia). Cardiolipin biosynthesis occurs mainly in the mitochondria, but there also exists an alternative synthesis route for CDP-diacylglycerol that takes place in the endoplasmic reticulum. This second route may supplement this pathway. All membrane-localized enzymes are coloured dark green in the image. First, dihydroxyacetone phosphate (or glycerone phosphate) from glycolysis is used by the cytosolic enzyme glycerol-3-phosphate dehydrogenase [NAD(+)] to synthesize sn-glycerol 3-phosphate. Second, the mitochondrial outer membrane enzyme glycerol-3-phosphate acyltransferase esterifies an acyl-group to the sn-1 position of sn-glycerol 3-phosphate to form 1-acyl-sn-glycerol 3-phosphate (lysophosphatidic acid or LPA). Third, the enzyme 1-acyl-sn-glycerol-3-phosphate acyltransferase converts LPA into phosphatidic acid (PA or 1,2-diacyl-sn-glycerol 3-phosphate) by esterifying an acyl-group to the sn-2 position of the glycerol backbone. PA is then transferred to the inner mitochondrial membrane to continue cardiolipin synthesis. Fourth, magnesium-dependent phosphatidate cytidylyltransferase catalyzes the conversion of PA into CDP-diacylglycerol. Fifth, CDP-diacylglycerol--glycerol-3-phosphate 3-phosphatidyltransferase synthesizes phosphatidylglycerophosphate (PGP). Sixth, phosphatidylglycerophosphatase and protein-tyrosine phosphatase dephosphorylates PGP to form phosphatidylglycerol (PG). Last, cardiolipin synthase catalyzes the synthesis of cardiolipin by transferring a phosphatidyl group from a second CDP-diacylglycerol to PG. It requires a divalent metal cation cofactor.

References
PMID 16678169, PMID 21173190, PMID 22409430, PMID 18238778, PMID 16460752